Cardiolipin Biosynthesis CL(i-16:0/i-16:0/i-17:0/18:0) (PW467493)

Organism: Homo sapiens
Category: Metabolic

Description
Cardiolipin (CL) is an important component of the inner mitochondrial membrane where it constitutes about 20% of the total lipid composition. It is essential for the optimal function of numerous enzymes that are involved in mitochondrial energy metabolism (Wikipedia). Cardiolipin biosynthesis occurs mainly in the mitochondria, but there also exists an alternative synthesis route for CDP-diacylglycerol that takes place in the endoplasmic reticulum. This second route may supplement this pathway. All membrane-localized enzymes are coloured dark green in the image. First, dihydroxyacetone phosphate (or glycerone phosphate) from glycolysis is used by the cytosolic enzyme glycerol-3-phosphate dehydrogenase [NAD(+)] to synthesize sn-glycerol 3-phosphate. Second, the mitochondrial outer membrane enzyme glycerol-3-phosphate acyltransferase esterifies an acyl-group to the sn-1 position of sn-glycerol 3-phosphate to form 1-acyl-sn-glycerol 3-phosphate (lysophosphatidic acid or LPA). Third, the enzyme 1-acyl-sn-glycerol-3-phosphate acyltransferase converts LPA into phosphatidic acid (PA or 1,2-diacyl-sn-glycerol 3-phosphate) by esterifying an acyl-group to the sn-2 position of the glycerol backbone. PA is then transferred to the inner mitochondrial membrane to continue cardiolipin synthesis. Fourth, magnesium-dependent phosphatidate cytidylyltransferase catalyzes the conversion of PA into CDP-diacylglycerol. Fifth, CDP-diacylglycerol--glycerol-3-phosphate 3-phosphatidyltransferase synthesizes phosphatidylglycerophosphate (PGP). Sixth, phosphatidylglycerophosphatase and protein-tyrosine phosphatase dephosphorylates PGP to form phosphatidylglycerol (PG). Last, cardiolipin synthase catalyzes the synthesis of cardiolipin by transferring a phosphatidyl group from a second CDP-diacylglycerol to PG. It requires a divalent metal cation cofactor.

Proteins
Glycerol-3-phosphate dehydrogenase [NAD(+)], cytoplasmic (GPD1, P21695); 1-Acyl-sn-glycerol-3-phosphate acyltransferase epsilon (AGPAT5, Q9NUQ2); Phosphatidate cytidylyltransferase 2 (CDS2, O95674); CDP-diacylglycerol--glycerol-3-phosphate 3-phosphatidyltransferase, mitochondrial (PGS1, Q32NB8); Phosphatidylglycerophosphatase and protein-tyrosine phosphatase 1 (PTPMT1, Q8WUK0); Cardiolipin synthase (CRLS1, Q9UJA2); Glycerol-3-phosphate acyltransferase

Genes in the diagram
GPAM

Metabolites
CDP-DG(i-16:0/i-16:0); Coenzyme A; Cytidine monophosphate; Cytidine triphosphate; Dihydroxyacetone phosphate; Glycerol 3-phosphate; Hydrogen Ion; Isohexadecanoyl-CoA; NAD; NADH; PG(16:0/16:0); Phosphate; Pyrophosphate; Water

Reactions among these elements
1. Dihydroxyacetone phosphate + NADH => Glycerol 3-phosphate + NAD; enzyme: Glycerol-3-phosphate dehydrogenase [NAD(+)], cytoplasmic (GPD1)

References
PMID 16678169, PMID 21173190, PMID 16460752